Glycerophospholipid metabolism in Bacillus sp. bc15
Subsystem of Bacillus_sp._bc15 (ranjanpornl/smetana_tests), a genome-scale metabolic model of Bacillus sp. bc15. It holds 5 reactions and 2 genes.
The model file names no subsystems; reactions are grouped by the subsystem or pathway that their identifiers have in BiGG, VMH, KEGG or MetaCyc, so a group may be only a fragment of its pathway.

- Dihydroxyacetone phosphate + H+ + Nicotinamide adenine dinucleotide - reduced ⇌ Glycerol 3-phosphate + Nicotinamide adenine dinucleotide in the cytosol. Glycerol 3 phosphate dehydrogenase  NAD (EC 1.1.1.8, 1.1.1.94), encoded by BUA87_RS10065.
- CDP-1,2-dihexadecanoylglycerol + Glycerol 3-phosphate → CMP + H+ + Phosphatidylglycerophosphate (dihexadecanoyl, n-C16:0) in the cytosol. Phosphatidylglycerol synthase (n-C16:0) (EC 2.7.8.5), no gene assigned.
- H2O + Phosphatidylglycerophosphate (dihexadecanoyl, n-C16:0) → Phosphatidylglycerol (dihexadecanoyl, n-C16:0) + Phosphate in the cytosol. Phosphatidylglycerol phosphate phosphatase (n-C16:0) (EC 3.1.3.27), encoded by BUA87_RS25595.
- 2 Phosphatidylglycerol (dihexadecanoyl, n-C16:0) ⇌ Cardiolipin (tetrahexadecanoyl, n-C16:0) + Glycerol in the cytosol. Cardiolipin synthase (n-C16:0), no gene assigned.
- CDP-1,2-dihexadecanoylglycerol + Phosphatidylglycerol (dihexadecanoyl, n-C16:0) ⇌ Cardiolipin (tetrahexadecanoyl, n-C16:0) + CMP + H+ in the cytosol. CLS, no gene assigned.